Nucleotide metabolism - Gallaecimonas pentaromativorans 10A
KEGG pathway gpm01232
Organism: Gallaecimonas pentaromativorans 10A
The steps and any description are KEGG's general ones. This genome's genes are matched to them by orthology.
Only part of this genome's gene assignments is listed here.
Class: Pathway map

Reactions:
* dTMP => dTDP. ATP + dTMP <=> ADP + dTDP (R02094, EC 2.7.4.9). Catalysed by dTMP kinase: tmk (AAHF08_10155).
* Xanthosine 5'-phosphate => GMP. ATP + Xanthosine 5'-phosphate + Ammonia <=> AMP + Diphosphate + GMP (R01230, EC 6.3.5.2). Catalysed by GMP synthase (glutamine-hydrolysing): guaA (AAHF08_04970).
* Xanthosine 5'-phosphate => GMP. ATP + Xanthosine 5'-phosphate + L-Glutamine + H2O <=> AMP + Diphosphate + GMP + L-Glutamate (R01231, EC 6.3.5.2). Catalysed by GMP synthase (glutamine-hydrolysing): guaA.
* Hypoxanthine => IMP. IMP + Diphosphate <=> Hypoxanthine + 5-Phospho-alpha-D-ribose 1-diphosphate (R01132, EC 2.4.2.8). Catalysed by hypoxanthine phosphoribosyltransferase: hpt (AAHF08_15900).
* Guanine => GMP. GMP + Diphosphate <=> Guanine + 5-Phospho-alpha-D-ribose 1-diphosphate (R01229, EC 2.4.2.8). Catalysed by hypoxanthine phosphoribosyltransferase: hpt.
* Uridine => UMP. ATP + Uridine <=> ADP + UMP (R00964, EC 2.7.1.48). Catalysed by uridine kinase: udk (AAHF08_10470).
* Uridine => UMP. GTP + Uridine <=> GDP + UMP (R00968, EC 2.7.1.48). Catalysed by uridine kinase: udk.
* Cytidine => CMP. ATP + Cytidine <=> ADP + CMP (R00513, EC 2.7.1.48). Catalysed by uridine kinase: udk.
* Cytidine => CMP. GTP + Cytidine <=> GDP + CMP (R00517, EC 2.7.1.48). Catalysed by uridine kinase: udk.
* dUMP => dUDP. ATP + dUMP <=> ADP + dUDP (R02098, EC 2.7.4.9). Catalysed by dTMP kinase: tmk.
* dCTP => dUTP. dCTP + H2O <=> dUTP + Ammonia (R02325, EC 3.5.4.13). Catalysed by dCTP deaminase: dcd (AAHF08_10465).
* Xanthine => Xanthosine 5'-phosphate. Xanthosine 5'-phosphate + Diphosphate <=> Xanthine + 5-Phospho-alpha-D-ribose 1-diphosphate (R02142, EC 2.4.2.8). Catalysed by hypoxanthine phosphoribosyltransferase: hpt.
